HOT1A3_Union_gapfill_model_SEED_model (wosnat/HOT1A3-model): Biosynthesis of 12-, 14- and 16-membered macrolides
Organism: an organism or community that the file does not name
24 reactions and 3 genes.
The model file names no subsystems; reactions are grouped by the subsystem or pathway that their identifiers have in BiGG, VMH, KEGG or MetaCyc, so a group may be only a fragment of its pathway.

1. rxn04318 (rxn04318_c0), EC 2.4.1.-
   dTDP-D-desosamine + L-Oleandrosyl-oleandolide <-> dTDP + Romicil  (cytosol_0)
   Genes: ACZ81_RS19380

2. dTDP L mycarose erythronolide B 3 O alpha mycarosyltransferase (rxn03819_c0), EC 2.4.1.-, 2.4.1.328
   dTDP + 3-O-Mycarosylerythronolide B <-> dTDP-beta-L-mycarose + Erythronolide B  (cytosol_0)
   Genes: ACZ81_RS19380

3. rxn04351 (rxn04351_c0), EC 2.4.1.-
   dTDP-L-oleandrose + Avermectin A1a aglycone <-> dTDP + Avermectin A1a monosaccharide  (cytosol_0)
   Genes: ACZ81_RS19380

4. rxn04358 (rxn04358_c0), EC 2.4.1.-
   dTDP-L-oleandrose + Avermectin B1b monosaccharide <-> dTDP + Avermectin B1b  (cytosol_0)
   Genes: ACZ81_RS19380

5. rxn04345 (rxn04345_c0), EC 2.4.1.-
   dTDP-L-oleandrose + Avermectin B2a aglycone <-> dTDP + Avermectin B2a monosaccharide  (cytosol_0)
   Genes: ACZ81_RS19380

6. rxn04354 (rxn04354_c0), EC 2.4.1.-
   dTDP-L-oleandrose + Avermectin B2b monosaccharide <-> dTDP + Avermectin B2b  (cytosol_0)
   Genes: ACZ81_RS19380

7. rxn04353 (rxn04353_c0), EC 2.4.1.-
   dTDP-L-oleandrose + Avermectin B2b aglycone <-> dTDP + Avermectin B2b monosaccharide  (cytosol_0)
   Genes: ACZ81_RS19380

8. rxn04352 (rxn04352_c0), EC 2.4.1.-
   dTDP-L-oleandrose + Avermectin A1a monosaccharide <-> dTDP + Avermectin A1a  (cytosol_0)
   Genes: ACZ81_RS19380

9. rxn04360 (rxn04360_c0), EC 2.4.1.-
   dTDP-L-oleandrose + Avermectin A1b monosaccharide <-> dTDP + Avermectin A1b  (cytosol_0)
   Genes: ACZ81_RS19380

10. rxn04356 (rxn04356_c0), EC 2.4.1.-
   dTDP-L-oleandrose + Avermectin A2b monosaccharide <-> dTDP + Avermectin A2b  (cytosol_0)
   Genes: ACZ81_RS19380

11. rxn04349 (rxn04349_c0), EC 2.4.1.-
   dTDP-L-oleandrose + Avermectin B1a aglycone <-> dTDP + Avermectin B1a monosaccharide  (cytosol_0)
   Genes: ACZ81_RS19380

12. rxn04355 (rxn04355_c0), EC 2.4.1.-
   dTDP-L-oleandrose + Avermectin A2b aglycone <-> dTDP + Avermectin A2b monosaccharide  (cytosol_0)
   Genes: ACZ81_RS19380

13. dTDP L mycarose demethyllactenocin 4 O alpha mycarosyltransferase (rxn04313_c0), EC 2.4.1.-
   dTDP-L-mycarose + Demethyllactenocin <-> dTDP + Demethylmacrocin  (cytosol_0)
   Genes: ACZ81_RS19380

14. rxn04316 (rxn04316_c0), EC 2.4.1.-
   dTDP-L-olivose + Oleandolide <-> dTDP + L-Olivosyl-oleandolide  (cytosol_0)
   Genes: ACZ81_RS19380

15. rxn04350 (rxn04350_c0), EC 2.4.1.-
   dTDP-L-oleandrose + Avermectin B1a monosaccharide <-> dTDP + Avermectin B1a  (cytosol_0)
   Genes: ACZ81_RS19380

16. rxn04346 (rxn04346_c0), EC 2.4.1.-
   dTDP-L-oleandrose + Avermectin B2a monosaccharide <-> dTDP + Avermectin B2a  (cytosol_0)
   Genes: ACZ81_RS19380

17. rxn04357 (rxn04357_c0), EC 2.4.1.-
   dTDP-L-oleandrose + Avermectin B1b aglycone <-> dTDP + Avermectin B1b monosaccharide  (cytosol_0)
   Genes: ACZ81_RS19380

18. rxn04348 (rxn04348_c0), EC 2.4.1.-
   dTDP-L-oleandrose + Avermectin A2a monosaccharide <-> dTDP + Avermectin A2a  (cytosol_0)
   Genes: ACZ81_RS19380

19. rxn04347 (rxn04347_c0), EC 2.4.1.-
   dTDP-L-oleandrose + Avermectin A2a aglycone <-> dTDP + Avermectin A2a monosaccharide  (cytosol_0)
   Genes: ACZ81_RS19380

20. rxn04359 (rxn04359_c0), EC 2.4.1.-
   dTDP-L-oleandrose + Avermectin A1b aglycone <-> dTDP + Avermectin A1b monosaccharide  (cytosol_0)
   Genes: ACZ81_RS19380

21. rxn04339 (rxn04339_c0), EC 2.1.1.-
   S-Adenosyl-L-methionine + Avermectin B2b aglycone <-> S-Adenosyl-homocysteine + H+ + Avermectin A2b aglycone  (cytosol_0)
   Genes: ACZ81_RS08365 or ACZ81_RS13490

22. rxn04338 (rxn04338_c0), EC 2.1.1.-
   S-Adenosyl-L-methionine + Avermectin B1a aglycone <-> S-Adenosyl-homocysteine + H+ + Avermectin A1a aglycone  (cytosol_0)
   Genes: ACZ81_RS08365 or ACZ81_RS13490

23. rxn04337 (rxn04337_c0), EC 2.1.1.-
   S-Adenosyl-L-methionine + Avermectin B2a aglycone <-> S-Adenosyl-homocysteine + H+ + Avermectin A2a aglycone  (cytosol_0)
   Genes: ACZ81_RS08365 or ACZ81_RS13490

24. rxn04340 (rxn04340_c0), EC 2.1.1.-
   S-Adenosyl-L-methionine + Avermectin B1b aglycone <-> S-Adenosyl-homocysteine + H+ + Avermectin A1b aglycone  (cytosol_0)
   Genes: ACZ81_RS13490 or ACZ81_RS08365